One subsystem of output_orthofinder_from_HS (PaulineGHG/aucomana), a genome-scale metabolic model of an organism or community that the file does not name: 13 reactions and 21 genes.

reaction | equation | compartment | EC | gene rule | PMID
malate dehydrogenase (oxaloacetate-decarboxylating) | (S)-malate + NAD+ → pyruvate + CO2 + NADH | cytosol | - | SF1746 | -
phosphoenolpyruvate synthase | H2O + ATP + pyruvate ⇌ 2 H+ + phosphate + phosphoenolpyruvate + AMP | cytosol | - | SF1528 | -
phosphopyruvate hydratase | 2-phospho-D-glycerate ⇌ H2O + phosphoenolpyruvate | cytosol | - | SF2794 | -
2,3-bisphosphoglycerate-dependent phosphoglycerate mutase | 2-phospho-D-glycerate ⇌ 3-phospho-D-glycerate | cytosol | - | (SF3651) or (SF0549) | -
phosphoglycerate kinase | 3-phospho-D-glycerate + ATP ⇌ 3-phospho-D-glyceroyl phosphate + ADP | cytosol | - | SF2911 | -
glyceraldehyde-3-phosphate dehydrogenase (phosphorylating) | D-glyceraldehyde 3-phosphate + phosphate + NAD+ ⇌ 3-phospho-D-glyceroyl phosphate + NADH + H+ | cytosol | - | (SF1795) or (SF1444) | -
fructose-bisphosphate aldolase, class II family | β-D-fructose 1,6-bisphosphate ⇌ glycerone phosphate + D-glyceraldehyde 3-phosphate | cytosol | - | (SF2910) or (SF2159) or (SF1450) | -
triosephosphate isomerase | D-glyceraldehyde 3-phosphate ⇌ glycerone phosphate | cytosol | - | SF3997 | -
fructose-1,6-bisphosphatase | β-D-fructose 1,6-bisphosphate + H2O → phosphate + β-D-fructofuranose 6-phosphate | cytosol | - | (SF2920) or (SF0538) or (SF4258) or (SF4003) | -
glucose-6-phosphate isomerase | D-glucopyranose 6-phosphate ⇌ β-D-fructofuranose 6-phosphate | cytosol | - | SF4180 | -
malate dehydrogenase (oxaloacetate-decarboxylating) | (S)-malate + NAD+ ⇌ oxaloacetate + NADH + H+ | cytosol | - | (SF3276) or (SF0751) or (SF1746) | -
phosphoenolpyruvate carboxykinase (ATP) | oxaloacetate + ATP → ADP + CO2 + phosphoenolpyruvate | cytosol | - | SF3422 | -
malate dehydrogenase (oxaloacetate-decarboxylating) (NADP(+)) | NADP+ + (S)-malate → CO2 + NADPH + pyruvate | cytosol | - | SF2505 | -

Genes: SF1746, SF2794, SF3651, SF0549, SF2910, SF2159, SF1450, SF2920, SF0538, SF4258, SF4003, SF1795, SF1444, SF3276, SF0751, SF2505, SF3422, SF1528, SF4180, SF2911, SF3997

Subsystem: gluconeogenesis I